Path2Models BMID000000141605: Streptomycin biosynthesis
Organism: Fervidobacterium nodosum (strain ATCC 35602 / DSM 5306 / Rt17-B1)
2 reactions and 3 genes.
The model assigns no subsystems; reactions are grouped by the KEGG pathway of their KEGG reaction, so a group may be only a fragment of its pathway. Arrows are two-way because the pipeline did not curate directions.

1. ATP:D-glucose 6-phosphotransferase, EC 2.7.1.1, 2.7.1.2
   H(+) + beta-D-glucose 6-phosphate(2-) + ADP <=> ATP + D-glucopyranose  (intracellular)
   Genes: Fnod_0088

2. dTTP:alpha-D-glucose-1-phosphate thymidylyltransferase, EC 2.7.7.24, 2.7.7.33
   H(+) + diphosphate(3-) + dTDP-alpha-D-glucose <=> H(+) + dTTP(3-) + alpha-D-glucose 1-phosphate(2-)  (intracellular)
   Genes: Fnod_1450 or MetaCyc_GC5M_1501_MONOMER